157688.7 (emmamglass/ProbioticsAndWomensHealth): genome-scale metabolic model of Leptotrichia hofstadii
File 157688.7.sbml in the GitHub repository emmamglass/ProbioticsAndWomensHealth.

The model has 933 reactions, 1004 metabolites and 669 genes. Metabolites by compartment: cytosol 951, extracellular 53.
The model file names no subsystems; reactions are grouped by the subsystem or pathway that their identifiers have in BiGG, VMH, KEGG or MetaCyc, so a group may be only a fragment of its pathway.

Subsystems (reactions, genes):
- Reactions with no subsystem: 75, 79
- Purine metabolism: 64, 62
- Pyrimidine metabolism: 57, 42
- Exchange and demand reactions: 54, 0
- Transport: 46, 0
- Porphyrin and chlorophyll metabolism: 38, 39
- Fatty acid biosynthesis: 32, 13
- Glycolysis / Gluconeogenesis: 29, 40
- Cysteine and methionine metabolism: 22, 24
- Arginine and proline metabolism: 20, 20
- Metabolism of xenobiotics by cytochrome P450: 20, 3
- Phenylalanine, tyrosine and tryptophan biosynthesis: 19, 22
- Valine, leucine and isoleucine biosynthesis: 17, 10
- Glycine, serine and threonine metabolism: 17, 18
- Lipopolysaccharide biosynthesis: 17, 22
- Starch and sucrose metabolism: 15, 17
- Fructose and mannose metabolism: 15, 28
- Ubiquinone and other terpenoid-quinone biosynthesis: 14, 14
- Pantothenate and CoA biosynthesis: 14, 11
- Amino sugar and nucleotide sugar metabolism: 14, 14
- One carbon pool by folate: 14, 12
- Galactose metabolism: 13, 15
- Glycerophospholipid metabolism: 13, 16
- Pentose phosphate pathway: 13, 19
- Alanine, aspartate and glutamate metabolism: 12, 15
- Nicotinate and nicotinamide metabolism: 12, 14
- Lysine biosynthesis: 12, 16
- Riboflavin metabolism: 11, 15
- Histidine metabolism: 10, 12
- Folate biosynthesis: 10, 8
- Terpenoid backbone biosynthesis: 10, 8
- Pyruvate metabolism: 9, 15
- Glycerolipid metabolism: 8, 9
- Valine, leucine and isoleucine degradation: 8, 3
- Drug metabolism - other enzymes: 8, 9
- Pentose and glucuronate interconversions: 7, 6
- Citrate cycle (TCA cycle): 7, 6
- Peptidoglycan biosynthesis: 6, 11
- Glucosinolate biosynthesis: 6, 1
- Phenylalanine metabolism: 6, 12
- Glyoxylate and dicarboxylate metabolism: 6, 8
- Streptomycin biosynthesis: 5, 8
- Thiamine metabolism: 5, 5
- Sulfur metabolism: 5, 5
- Selenocompound metabolism: 5, 19
- Propanoate metabolism: 5, 8
- Fatty Acid Degradation: 5, 4
- Nitrogen metabolism: 4, 7
- Glutathione metabolism: 4, 3
- Vitamin B6 metabolism: 4, 2
- Drug metabolism - cytochrome P450: 4, 3
- D-Glutamine and D-glutamate metabolism: 3, 3
- fatty acid beta-oxidation II (peroxisome): 3, 1
- Tryptophan metabolism: 3, 5
- Methane metabolism: 3, 4
- Biotin metabolism: 3, 4
- Butanoate metabolism: 3, 4
- Aminobenzoate degradation: 3, 4
- Nitrotoluene degradation: 3, 1
- Lipoic acid metabolism: 2, 1
- Taurine and hypotaurine metabolism: 2, 4
- Carbon fixation pathways in prokaryotes: 2, 2
- Ascorbate and aldarate metabolism: 2, 8
- Phenylpropanoid biosynthesis: 2, 2
- Butirosin and neomycin biosynthesis: 2, 1
- D-Alanine metabolism: 2, 3
- Carbon fixation in photosynthetic organisms: 2, 7
- Naphthalene degradation: 2, 3
- Cyanoamino acid metabolism: 2, 1
- Aminoacyl-tRNA biosynthesis: 2, 3
- pyoverdine I biosynthesis: 2, 0
- capsaicin biosynthesis: 2, 0
- pyruvate fermentation to acetate and lactate I: 1, 4
- Chlorocyclohexane and chlorobenzene degradation: 1, 1
- glycerol degradation V: 1, 3
- trehalose degradation I (low osmolarity): 1, 2
- Limonene and pinene degradation: 1, 3
- Caprolactam degradation: 1, 3
- superpathway of seleno-compound metabolism: 1, 2
- beta-Alanine metabolism: 1, 1
- Lysine degradation: 1, 1
- molybdenum cofactor biosynthesis: 1, 2
- Biosynthesis of unsaturated fatty acids: 1, 2
- Biosynthesis of type II polyketide products: 1, 1
- Kdo transfer to lipid IVA III (Chlamydia): 1, 4
- Biosynthesis of ansamycins: 1, 5
- Styrene degradation: 1, 2
- Glycosphingolipid biosynthesis - ganglio series: 1, 1
- Chloroalkane and chloroalkene degradation: 1, 3
- Tyrosine metabolism: 1, 3
- Biosynthesis of siderophore group nonribosomal peptides: 1, 1
- Inositol phosphate metabolism: 1, 2
- superpathway of (Kdo)2-lipid A biosynthesis: 1, 1
- Synthesis and degradation of ketone bodies: 1, 1
- Benzoate degradation: 1, 2
- mannosylfructose biosynthesis: 1, 1
- Sphingolipid metabolism: 1, 1
- Steroid hormone biosynthesis: 1, 1
- Retinol metabolism: 1, 2
- Phosphonate and phosphinate metabolism: 1, 1
- superpathway of cytosolic glycolysis (plants), pyruvate dehydrogenase and TCA cycle: 1, 1
- L-methionine biosynthesis IV (archaea): 1, 0
- assimilatory sulfate reduction II: 1, 0
- L-lysine biosynthesis I: 1, 0
- L-proline biosynthesis II (from arginine): 1, 0
- iron reduction and absorption: 1, 0
- hydrogen production I: 1, 0
- nitrogen fixation II (flavodoxin): 1, 0
- nitrite-dependent anaerobic methane oxidation: 1, 0

Biomass reaction Biomass Reaction: 0.4 Protein biosynthesis + 0.15 RNA transcription + 0.05 DNA replication + 0.05 Lipid + 0.2 Cofactor Pool + 20 H2O + 20 ATP => Biomass + 20 ADP + 20 Phosphate